One subsystem of JX_bin_6_pep (JianfengLiu1/Biohydrogen_GEMs_iMeta), a genome-scale metabolic model of an organism or community that the file does not name: 10 reactions and 8 genes.
The model file names no subsystems; reactions are grouped by the subsystem or pathway that their identifiers have in BiGG, VMH, KEGG or MetaCyc, so a group may be only a fragment of its pathway.

reaction | equation | compartment | EC | gene rule | PMID
2-dehydro-3-deoxy-phosphogluconate aldolase | 2-Dehydro-3-deoxy-D-gluconate 6-phosphate -> Glyceraldehyde 3-phosphate + Pyruvate | cytosol | 4.1.2.14, 4.1.2.55 | JX_bin_6_GM000146 | -
Transketolase | Alpha-D-Ribose 5-phosphate + D-Xylulose 5-phosphate <-> Glyceraldehyde 3-phosphate + Sedoheptulose 7-phosphate | cytosol | 2.2.1.1 | JX_bin_6_GM001344 | -
Transketolase | D-Erythrose 4-phosphate + D-Xylulose 5-phosphate <-> D-Fructose 6-phosphate + Glyceraldehyde 3-phosphate | cytosol | 2.2.1.1 | JX_bin_6_GM001344 | -
Phosphofructokinase (s7p) | ATP + Sedoheptulose 7-phosphate -> ADP + H+ + Sedoheptulose 1,7-bisphosphate | cytosol | 2.7.1.11 | JX_bin_6_GM000817 | -
Sedoheptulose 1,7-bisphosphate D-glyceraldehyde-3-phosphate-lyase | Sedoheptulose 1,7-bisphosphate <-> Dihydroxyacetone phosphate + D-Erythrose 4-phosphate | cytosol | 4.1.2.13 | JX_bin_6_GM000746 | -
Glucose 6 phosphate isomerase | D-Glucose 6-phosphate <-> Beta D glucose 6 phosphate | cytosol | 5.1.3.15, 5.3.1.9 | JX_bin_6_GM001114 | -
Beta-D-Glucose-6-phosphate NADP+ 1-oxoreductase | Beta D glucose 6 phosphate + NADP+ -> 6-phospho-D-glucono-1,5-lactone + H+ + NADPH | cytosol | 1.1.1.363, 1.1.1.49 | - | -
6-phosphogluconolactonase | 6-phospho-D-glucono-1,5-lactone + H2O -> 6-Phospho-D-gluconate + H+ | cytosol | 3.1.1.31 | JX_bin_6_GM001377 | -
Ribose-5-phosphate isomerase | Alpha-D-Ribose 5-phosphate <-> D-Ribulose 5-phosphate | cytosol | 5.3.1.6 | JX_bin_6_GM000800 | -
Ribulose 5-phosphate 3-epimerase | D-Ribulose 5-phosphate <-> D-Xylulose 5-phosphate | cytosol | 5.1.3.1 | JX_bin_6_GM001141 | -

Subsystem: Pentose phosphate pathway